lane121s003955_bin.1.s (franciscozorrilla/soil_auxo): Xylan Metabolism
Organism: an organism or community that the file does not name
5 reactions and 3 genes.
The model file names no subsystems; reactions are grouped by the subsystem or pathway that their identifiers have in BiGG, VMH, KEGG or MetaCyc, so a group may be only a fragment of its pathway.

1. Alpha-glucuronidase, de-branching xylan
   H2O + Xylan (4 backbone units, 1 glcur side chain) <-> D-Glucuronate + Xylotetraose  (cytosol)

2. Exo-xylosidase
   3 H2O + Xylotetraose <-> 4 D-Xylose  (cytosol)
   Genes: NODE_22_length_61289_cov_128_561516_31 or NODE_29_length_38769_cov_111_123824_22

3. Exo-xylosidase
   2 H2O + Xylotriose <-> 3 D-Xylose  (cytosol)
   Genes: NODE_22_length_61289_cov_128_561516_31 or NODE_29_length_38769_cov_111_123824_22

4. Exo-xylosidase
   H2O + Xylobiose <-> 2 D-Xylose  (cytosol)
   Genes: NODE_22_length_61289_cov_128_561516_31 or NODE_29_length_38769_cov_111_123824_22

5. Xylanase (endo-acting) (extracellular)
   H2O + Xylan (8 backbone units, 2 glcur side chain) -> 2 Xylan (4 backbone units, 1 glcur side chain)  (extracellular space)
   Genes: NODE_3_length_307176_cov_123_262818_146

Genes: NODE_22_length_61289_cov_128_561516_31, NODE_29_length_38769_cov_111_123824_22, NODE_3_length_307176_cov_123_262818_146